Methylglyoxal Metabolism in Ruminococcus bicirculans 80 3
Subsystem of EMBL GEMs Ruminococcus bicirculans 80 3, a genome-scale metabolic model of Ruminococcus bicirculans 80 3. It holds 5 reactions and 6 genes.
The model file names no subsystems; reactions are grouped by the subsystem or pathway that their identifiers have in BiGG, VMH, KEGG or MetaCyc, so a group may be only a fragment of its pathway.

- H2O + (R)-S-Lactoylglutathione => Reduced glutathione + H+ + D-Lactate in the cytosol. Hydroxyacylglutathione hydrolase (EC 3.1.2.6), encoded by WP_038673231.1.
- Dihydroxyacetone phosphate => Methylglyoxal + Phosphate in the cytosol. Methylglyoxal synthase (EC 4.2.3.3), encoded by WP_022287015.1 or WP_081856016.1 (can also be spontaneous).
- H+ + Methylglyoxal + Nicotinamide adenine dinucleotide phosphate - reduced => Acetol + Nicotinamide adenine dinucleotide phosphate in the cytosol. Aldose reductase (methylglyoxal) (EC 1.1.1.-), encoded by WP_038671306.1.
- H+ + Methylglyoxal + Nicotinamide adenine dinucleotide - reduced => D-Lactaldehyde + Nicotinamide adenine dinucleotide in the cytosol. D-Lactaldehyde:NAD+ 1-oxidoreductase (EC 1.1.1.79), encoded by WP_041337766.1.
- H+ + D-Lactaldehyde + Nicotinamide adenine dinucleotide - reduced <=> (R)-Propane-1,2-diol + Nicotinamide adenine dinucleotide in the cytosol. Lacaldehyde reductase (R-propane-1,2-diol forming) (EC 1.1.1.77), encoded by WP_022287672.1.